Cysteine and methionine metabolism in [Clostridium] sp. CAG:452 (metagenomic species pangenome msp_0645)
Subsystem of Gut microbiome atlas model msp_0645, a genome-scale metabolic model of [Clostridium] sp. CAG:452 (metagenomic species pangenome msp_0645). It holds 24 reactions.
The model file names no subsystems; reactions are grouped by the subsystem or pathway that their identifiers have in BiGG, VMH, KEGG or MetaCyc, so a group may be only a fragment of its pathway.

reaction | equation | compartment | EC | gene rule | PMID
serine O-acetyltransferase | Acetyl-CoA + L-Serine => CoA + O-Acetyl-L-serine | cytosol | 2.3.1.30 | - | -
O3-Acetyl-L-serine acetate-lyase (adding hydrogen sulfide) | H2S + O-Acetyl-L-serine => Acetate + H+ + L-Cysteine | cytosol | 2.5.1.47, 2.5.1.65, 4.2.99.8 | - | -
O-Acetyl-L-homoserine succinate-lyase (adding cysteine) | L-Cysteine + O-Acetyl-L-homoserine <=> Acetate + Cystathionine | cytosol | 2.5.1.49, 4.2.99.9 | - | -
L-Cysteine L-homocysteine-lyase (deaminating) | H2O + L-Cysteine => NH3 + Pyruvate + H2S | cytosol | 4.1.99.1, 4.4.1.1, 4.4.1.8 | - | -
L-Cystine Lysteine-lyase (deaminating) | H2O + L-Cystine <=> NH3 + Pyruvate + Thiocysteine | cytosol | 4.4.1.1, 4.4.1.8 | - | -
O-Succinyl-L-homoserine succinate-lyase (adding cysteine) | H2S + O-Succinyl-L-homoserine => Succinate + H+ + Homocysteine | cytosol | 2.5.1.48, 4.2.99.9, 2.5.1.- | - | -
S-Adenosyl-L-methionine:L-homocysteine S-methyltransferase | S-Adenosyl-L-methionine + Homocysteine => S-Adenosyl-homocysteine + L-Methionine + H+ | cytosol | 2.1.1.10 | - | -
S-Adenosyl-L-homocysteine homocysteinylribohydrolase | H2O + S-Adenosyl-homocysteine <=> Adenine + S-Ribosylhomocysteine | cytosol | 3.2.2.9 | - | -
Methylthioadenosine methylthioribohydrolase | H2O + 5-Methylthioadenosine <=> Adenine + 5-Methylthio-D-ribose | cytosol | 3.2.2.16, 3.2.2.9 | - | -
5'-Methylthioadenosine:orthophosphate | Phosphate + H+ + 5-Methylthioadenosine <=> Adenine + methylthioribose-1-phosphate | cytosol | 2.4.2.28 | - | -
5-Methylthio-5-deoxy-D-ribose-1-phosphate ketol-isomerase | methylthioribose-1-phosphate <=> methylthioribulose-1-phosphate | cytosol | 5.3.1.23 | - | -
S-Methyl-5-thio-D-ribulose-1-phosphate hydro-lyase | methylthioribulose-1-phosphate => H2O + 2,3-diketo5-methylthio-1-phosphopentane | cytosol | 4.2.1.109 | - | -
2,3-diketo-5-methylthiopentyl-1-phosphate enolase | 2,3-diketo5-methylthio-1-phosphopentane <=> H+ + 2-Hydroxy-3-keto-5-methylthiopentenyl-1-phosphate | cytosol | 3.1.3.77 | - | -
2-hydroxy-3-keto-5-methylthiopentenyl-1-phosphate phophatase | H2O + 2-Hydroxy-3-keto-5-methylthiopentenyl-1-phosphate => Phosphate + H+ + 1,2-dihydroxy-3-keto-5-methylthiopentene | cytosol | 3.1.3.77 | - | -
1,2-dihydroxy-5-(methylthio)pent-1-en-3-one:oxygen oxidoreductase | O2 + 1,2-dihydroxy-3-keto-5-methylthiopentene => Formate + H+ + 4-methylthio 2-oxobutyrate | cytosol | 1.13.11.54 | - | -
2-keto-4-methylthiobutyrate transamination | L-Glutamate + 4-methylthio 2-oxobutyrate <=> 2-Oxoglutarate + L-Methionine | cytosol | 2.6.1.5, 2.6.1.57 | - | -
L-Cysteine:2-oxoglutarate aminotransferase | 2-Oxoglutarate + L-Cysteine <=> L-Glutamate + Mercaptopyruvate | cytosol | 2.6.1.3, 2.6.1.1 | - | -
L-Cysteate:2-oxoglutarate aminotransferase | 2-Oxoglutarate + L-Cysteate <=> L-Glutamate + 3-Sulfopyruvate | cytosol | 2.6.1.1 | - | -
3-Sulfino-L-alanine:2-oxoglutarate aminotransferase | L-Glutamate + 3-Sulfinopyruvate => 2-Oxoglutarate + 3-Sulfinoalanine | cytosol | 2.6.1.1 | - | -
ATP:L-methione S-adenosyltransferase | H2O + ATP + L-Methionine <=> Phosphate + PPi + S-Adenosyl-L-methionine | cytosol | 2.5.1.6 | - | -
S-Adenosyl-L-methionine carboxy-lyase | S-Adenosyl-L-methionine + H+ => CO2 + S-Adenosylmethioninamine | cytosol | 4.1.1.50 | - | -
S-Adenosylmethioninamine:putrescine 3-aminopropyltransferase | Putrescine + S-Adenosylmethioninamine => H+ + 5-Methylthioadenosine + Spermidine | cytosol | 2.5.1.16 | - | -
L-Methionine methanethiol-lyase (deaminating) | H2O + L-Methionine <=> NH3 + 2-Oxobutyrate + MTTL | cytosol | 4.4.1.11 | - | -
O-Succinyl-L-homoserine succinate-lyase (adding cysteine) | H2O + O-Succinyl-L-homoserine => NH3 + Succinate + H+ + 2-Oxobutyrate | cytosol | 2.5.1.48, 4.2.99.9 | - | -